AGORA2 Enterococcus faecalis ERV37: Squalene and cholesterol synthesis
Organism: Enterococcus faecalis ERV37
7 reactions and 14 genes.

1. (2E,6E)-farnesyl-diphosphate diphosphate-lyase(alpha-farnesene-forming) (FDPDPL)
   Farnesyl diphosphate ⇌ alpha-Farnesene + Diphosphate  (cytosol)
   Genes: HMPREF1333_RS18470 or WP_002357582.1

2. Hydroxymethylglutaryl CoA reductase (ir) (HMGCOARxi), EC 1.1.1.88
   2 H+ + Hydroxymethylglutaryl-CoA + 2 NADH → CoA + (R)-mevalonate + 2 NAD+  (cytosol)
   Genes: HMPREF1333_RS0103860
   MetaNetX MNXR14942

3. Mevalonate Kinase (ATP) Cytosol (MEVK1c)
   ATP + (R)-mevalonate → (R)-5-phosphonatomevalonate(3-) + ADP + H+  (cytosol)
   Genes: (HMPREF1333_RS07030 or WP_002383342.1) or (HMPREF1333_RS08515 or WP_002390906.1)
   MetaNetX MNXR3507

4. Phosphomevalonate Kinase, Cytosol (PMEVKc)
   (R)-5-phosphonatomevalonate(3-) + ATP → (R)-5-Diphosphomevalonate + ADP  (cytosol)
   Genes: WP_002355777.1 or HMPREF1333_RS07040
   MetaNetX MNXR69766

5. Diphosphomevalonate Decarboxylase, Cytosol (DPMVDc)
   (R)-5-Diphosphomevalonate + ATP → ADP + CO2 + Isopentenyl diphosphate + phosphate  (cytosol)
   Genes: WP_002355778.1 or HMPREF1333_RS07035
   MetaNetX MNXR68753

6. Isopentenyl-Diphosphate D-Isomerase (IPDDI), EC 5.3.3.2
   Isopentenyl diphosphate ⇌ Dimethylallyl diphosphate  (cytosol)
   Genes: HMPREF1333_RS07045
   Rhea 23287; KEGG R01123; MetaNetX MNXR100796

7. Hydroxymethylglutaryl CoA synthase (HMGCOAS), EC 2.3.3.10
   CoA + H+ + Hydroxymethylglutaryl-CoA ⇌ Acetoacetyl-CoA + Acetyl-CoA + H2O  (cytosol)
   Genes: HMPREF1333_RS17490 or WP_002361740.1
   MetaNetX MNXR100660